RNA degradation - Picosynechococcus sp. PCC 7003
KEGG pathway syl03018
Organism: Picosynechococcus sp. PCC 7003 (Prokaryotes > Bacteria > Cyanobacteriota > Picosynechococcus)
Genes are placed on KEGG's reference pathway by orthology. The organism may not use every step.
Class: Genetic Information Processing > Folding, sorting and degradation

Genes:
AWQ21_03955: ribonuclease E [K08300; EC 3.1.26.12]
AWQ21_00360: phosphopyruvate hydratase [K01689; EC 4.2.1.11]
AWQ21_04275: polyribonucleotide nucleotidyltransferase [K00962; EC 2.7.7.8]
AWQ21_10495: iron ABC transporter substrate-binding protein [K12573; EC 3.1.13.1]
AWQ21_03225: ATP-dependent RNA helicase [K05592; EC 5.6.2.7]
AWQ21_04610: recombinase RecQ [K03654; EC 5.6.2.4]
AWQ21_09075: ATP-dependent DNA helicase RecQ [K03654; EC 5.6.2.4]
AWQ21_06295: ribonuclease J [K12574; EC 3.1.-.-]
AWQ21_03485: molecular chaperone DnaK [K04043]
AWQ21_10955: molecular chaperone DnaK [K04043]
AWQ21_12440: molecular chaperone DnaK [K04043]
AWQ21_00735: chaperonin GroL [K04077; EC 5.6.1.7]
AWQ21_12245: chaperonin GroL [K04077; EC 5.6.1.7]
AWQ21_07985: RNA-binding protein hfq [K03666]
AWQ21_12405: RNA degradosome polyphosphate kinase [K00937; EC 2.7.4.1]
